Cardiolipin Biosynthesis CL(16:1(9Z)/18:1(11Z)/20:3(5Z,8Z,11Z)/20:4(8Z,11Z,14Z,17Z)) (SMP0084196, PW085214)

Organism: Caenorhabditis elegans
Category: Metabolite Pathway / Metabolic

Summary:
Cardiolipin (CL) is an important component of the inner mitochondrial membrane where it constitutes about 20% of the total lipid composition. It is essential for the optimal function of numerous enzymes that are involved in mitochondrial energy metabolism (Wikipedia). Cardiolipin biosynthesis occurs mainly in the mitochondria, but there also exists an alternative synthesis route for CDP-diacylglycerol that takes place in the endoplasmic reticulum. This second route may supplement this pathway. All membrane-localized enzymes are coloured dark green in the image. First, dihydroxyacetone phosphate (or glycerone phosphate) from glycolysis is used by the cytosolic enzyme glycerol-3-phosphate dehydrogenase [NAD(+)] to synthesize sn-glycerol 3-phosphate. Second, the mitochondrial outer membrane enzyme glycerol-3-phosphate acyltransferase esterifies an acyl-group to the sn-1 position of sn-glycerol 3-phosphate to form 1-acyl-sn-glycerol 3-phosphate (lysophosphatidic acid or LPA). Third, the enzyme 1-acyl-sn-glycerol-3-phosphate acyltransferase converts LPA into phosphatidic acid (PA or 1,2-diacyl-sn-glycerol 3-phosphate) by esterifying an acyl-group to the sn-2 position of the glycerol backbone. PA is then transferred to the inner mitochondrial membrane to continue cardiolipin synthesis. Fourth, magnesium-dependent phosphatidate cytidylyltransferase catalyzes the conversion of PA into CDP-diacylglycerol. Fifth, CDP-diacylglycerol--glycerol-3-phosphate 3-phosphatidyltransferase synthesizes phosphatidylglycerophosphate (PGP). Sixth, phosphatidylglycerophosphatase and protein-tyrosine phosphatase dephosphorylates PGP to form phosphatidylglycerol (PG). Last, cardiolipin synthase catalyzes the synthesis of cardiolipin by transferring a phosphatidyl group from a second CDP-diacylglycerol to PG.

Reactions:
1. NADH + Dihydroxyacetone phosphate + Hydrogen Ion => NAD + Glycerol 3-phosphate; catalysed by Glycerol-3-phosphate dehydrogenase [NAD(+)], cytoplasmic (gpdh-2)
2. Palmitoleyl-CoA + Glycerol 3-phosphate => Coenzyme A + LPA(16:1(9Z)/0:0); catalysed by Probable glycerol-3-phosphate acyltransferase, mitochondrial (acl-6)
3. LPA(16:1(9Z)/0:0) + cis-Vaccenoyl-CoA => Coenzyme A + PA(16:1(9Z)/18:1(11Z)); catalysed by Putative 1-acyl-sn-glycerol-3-phosphate acyltransferase acl-1 (acl-1)
4. Transport: PA(16:1(9Z)/18:1(11Z)) [Mitochondrial Outer Membrane] => PA(16:1(9Z)/18:1(11Z)) [Mitochondrial Inner Membrane]
5. PA(16:1(9Z)/18:1(11Z)) + Cytidine triphosphate => CDP-DG(16:1(9Z)/18:1(11Z)) + Pyrophosphate; catalysed by Phosphatidate cytidylyltransferase (cdgs-1); EC 2.7.7.41
6. CDP-DG(16:1(9Z)/18:1(11Z)) + Glycerol 3-phosphate => Cytidine monophosphate + PGP(16:1(9Z)/18:1(11Z)); catalysed by CDP-diacylglycerol--glycerol-3-phosphate 3-phosphatidyltransferase (pgs-1); EC 2.7.8.5
7. Water + PGP(16:1(9Z)/18:1(11Z)) => PG(16:1(9Z)/18:1(11Z)) + Phosphate; catalysed by Uncharacterized protein (F13D11.3)
8. CDP-DG(20:3(5Z,8Z,11Z)/20:4(8Z,11Z,14Z,17Z)) + PG(16:1(9Z)/18:1(11Z)) => Cytidine monophosphate + CL(16:1(9Z)/18:1(11Z)/20:3(5Z,8Z,11Z)/20:4(8Z,11Z,14Z,17Z)); catalysed by Probable cardiolipin synthase (CMP-forming) (crls-1)

Linked pathways:
Glycolysis via Dihydroxyacetone phosphate

Proteins:
Probable glycerol-3-phosphate dehydrogenase 2 (gpdh-2, P34517); Probable cardiolipin synthase (CMP-forming) (crls-1, O01916); Uncharacterized protein (F13D11.3, Q19388); CDP-diacylglycerol--glycerol-3-phosphate 3-phosphatidyltransferase (pgs-1, Q9BL79); Phosphatidate cytidylyltransferase (cdgs-1, P53439); Putative 1-acyl-sn-glycerol-3-phosphate acyltransferase acl-1 (acl-1, Q93841); Probable glycerol-3-phosphate acyltransferase, mitochondrial (acl-6, Q22949)

Metabolites:
CDP-DG(16:1(9Z)/18:1(11Z)); CDP-DG(20:3(5Z,8Z,11Z)/20:4(8Z,11Z,14Z,17Z)); CL(16:1(9Z)/18:1(11Z)/20:3(5Z,8Z,11Z)/20:4(8Z,11Z,14Z,17Z)); Coenzyme A; Cytidine monophosphate; Cytidine triphosphate; Dihydroxyacetone phosphate; Glycerol 3-phosphate; Hydrogen Ion; LPA(16:1(9Z)/0:0); NAD; NADH; PA(16:1(9Z)/18:1(11Z)); PG(16:1(9Z)/18:1(11Z)); PGP(16:1(9Z)/18:1(11Z)); Palmitoleyl-CoA; Phosphate; Pyrophosphate; Water; cis-Vaccenoyl-CoA

References:
PMID 22409430, PMID 28978773, PMID 26121959, PMID 7906398, PMID 9851916, PMID 24449268